Galactose metabolism in Chlamydia pneumoniae AR39
Subsystem of 115711.10 (emmamglass/PATHGENN), a genome-scale metabolic model of Chlamydia pneumoniae AR39. It holds 4 reactions and 1 gene.
The model file names no subsystems; reactions are grouped by the subsystem or pathway that their identifiers have in BiGG, VMH, KEGG or MetaCyc, so a group may be only a fragment of its pathway.
The model names genes by KEGG entries, such as cpn:CPn0208. These are probably homologs, not this organism's own genes.

1. CTP:D-Tagatose 6-phosphate 1-phosphotransferase (rxn32803_c), EC 2.7.1.11
   D-Tagatose 6-phosphate + CTP <-> D-Tagatose 1,6-biphosphate + H+ + CDP  (cytosol)
   Genes: cpn:CPn0208

2. ITP:D-Tagatose 6-phosphate 1-phosphotransferase (rxn32571_c), EC 2.7.1.11
   ITP + D-Tagatose 6-phosphate <-> H+ + IDP + D-Tagatose 1,6-biphosphate  (cytosol)
   Genes: cpn:CPn0208

3. UTP:D-Tagatose 6-phosphate 1-phosphotransferase (rxn32492_c), EC 2.7.1.11
   UTP + D-Tagatose 6-phosphate <-> UDP + H+ + D-Tagatose 1,6-biphosphate  (cytosol)
   Genes: cpn:CPn0208

4. ATP:D-tagatose-6-phosphate 1-phosphotransferase (rxn33087_c), EC 2.7.1.11, 2.7.1.144, 2.7.1.56
   ATP + D-Tagatose 6-phosphate <-> ADP + H+ + D-Tagatose 1,6-biphosphate  (cytosol)
   Genes: cpn:CPn0208